Cofactor and Prosthetic Group Biosynthesis in Acinetobacter baumannii AYE
Subsystem of iCN718 (mtefagh/sparseQFCA.jl), a genome-scale metabolic model of Acinetobacter baumannii AYE. It holds 3 reactions and 7 genes.
The model file names no subsystems; reactions are grouped by the subsystem or pathway that their identifiers have in BiGG, VMH, KEGG or MetaCyc, so a group may be only a fragment of its pathway.

- L-Aspartate [cytosol] + 5.74375 H+ [extracellular space] + 0.246426 Indole [cytosol] + O2 [cytosol] + 1188.63 5-Phospho-alpha-D-ribose 1-diphosphate [cytosol] + 0.246426 L-Serine [cytosol] + 11.9164 Uracil [cytosol] + 5.74375 L-Valine [extracellular space] + 1176.72 Xanthine [cytosol] + 0.280473 D-Xylose [extracellular space] => Hydrogen peroxide [cytosol] + 0.246426 H2O [cytosol] + 6.74375 H+ [cytosol] + Iminoaspartate [cytosol] + 1188.63 Diphosphate [cytosol] + 0.246426 L-Tryptophan [cytosol] + 11.9164 UMP C9H11N2O9P [cytosol] + 5.74375 L-Valine [cytosol] + 1176.72 Xanthosine 5'-phosphate [cytosol] + 0.280473 D-Xylulose 5-phosphate [cytosol]. L-aspartate oxidase (EC 1.4.3.16), encoded by ABAYE_RS05185 and ABAYE_RS10020 and ABAYE_RS15190 and ABAYE_RS08425 and ABAYE_RS19265.
- 7,8-Dihydrofolate [cytosol] + 7.83125 H+ [extracellular space] + 0.0164459 Indole [cytosol] + NADPH [cytosol] + 3.56968 5-Phospho-alpha-D-ribose 1-diphosphate [cytosol] + 0.0164459 L-Serine [cytosol] + 2.64809 Uracil [cytosol] + 7.83125 L-Valine [extracellular space] + 0.92159 Xanthine [cytosol] + 7.7406e-14 D-Xylose [extracellular space] <=> 0.0164459 H2O [cytosol] + 6.83125 H+ [cytosol] + NADP+ [cytosol] + 3.56968 Diphosphate [cytosol] + 5,6,7,8-Tetrahydrofolate [cytosol] + 0.0164459 L-Tryptophan [cytosol] + 2.64809 UMP C9H11N2O9P [cytosol] + 7.83125 L-Valine [cytosol] + 0.92159 Xanthosine 5'-phosphate [cytosol] + 7.7406e-14 D-Xylulose 5-phosphate [cytosol]. Dihydrofolate reductase (EC 1.5.1.3), encoded by ABAYE_RS19460 and ABAYE_RS10020 and ABAYE_RS15190 and ABAYE_RS08425 and ABAYE_RS19265.
- 2.43607e-16 2-Oxoglutarate [cytosol] + L-Aspartate [cytosol] + Fumarate [cytosol] + 14.1875 H+ [extracellular space] + 0.247752 Indole [cytosol] + 215.34 5-Phospho-alpha-D-ribose 1-diphosphate [cytosol] + 0.247752 L-Serine [cytosol] + 10.7507 Uracil [cytosol] + 14.1875 L-Valine [extracellular space] + 204.589 Xanthine [cytosol] + 1.46845e-15 D-Xylose [extracellular space] => 2.43607e-16 3-Methyl-2-oxobutanoate [cytosol] + 2.43607e-16 L-Glutamate [cytosol] + 0.247752 H2O [cytosol] + 15.1875 H+ [cytosol] + Iminoaspartate [cytosol] + 215.34 Diphosphate [cytosol] + Succinate [cytosol] + 0.247752 L-Tryptophan [cytosol] + 10.7507 UMP C9H11N2O9P [cytosol] + 14.1875 L-Valine [cytosol] + 204.589 Xanthosine 5'-phosphate [cytosol] + 1.46845e-15 D-Xylulose 5-phosphate [cytosol]. L-aspartate oxidase (EC 1.5.99), encoded by ABAYE_RS05185 and ABAYE_RS10020 and ABAYE_RS15190 and ABAYE_RS02960 and ABAYE_RS08425 and ABAYE_RS19265.